allOutput (diCenzo-GC/Rhizobium_review_article), a genome-scale metabolic model of an organism or community that the file does not name: subsystems with one or two reactions
The model file names no subsystems; reactions are grouped by the subsystem or pathway that their identifiers have in BiGG, VMH, KEGG or MetaCyc, so a group may be only a fragment of its pathway.

pentose phosphate pathway (oxidative branch) I
1. Glucose-6-phosphate 1-dehydrogenase, EC 1.1.1.363, 1.1.1.49
   NADP + D-glucose-6-phosphate <-> NADPH + H+ + 6-phospho-D-glucono-1-5-lactone  (cytosol)
   Genes: smc03070
   Note: PROTEIN_ASSOCIATION:Zwf;KEGG_RID:R00835;PROTEIN_CLASS:1.1.1.49;SUPPORT_LEVEL:Experimental;REFERENCES:Cerveñansky and Arias 1984; Barra et al 2003; This study

Methane metabolism
1. Fructose bisphosphate aldolase, EC 4.1.2.13
   D-fructose-1,6-bisphosphate <-> Glycerone-phosphate + Glyceraldehyde3-phosphate  (cytosol)
   Genes: smb21192 or smb20199 or smc03983
   Note: PROTEIN_ASSOCIATION:(CbbA2 or CbbA or FbaB);KEGG_RID:R01068;PROTEIN_CLASS:4.1.2.13;SUPPORT_LEVEL:Predicted;REFERENCES:;Each of these genes show similarity to genes encoding fructuse bisphosphate aldolases, however, it has not been experimentially determined which one(s) display this activity in S. meliloti.
2. Fructose-1 6-bisphosphatase, EC 3.1.3.11
   H2O + D-fructose-1,6-bisphosphate -> Phosphate + H+ + D-fructose-6-phosphate  (cytosol)
   Genes: smb20202 or unknown gene
   Note: PROTEIN_ASSOCIATION:(CbbF or Unknown);KEGG_RID:R00762;PROTEIN_CLASS:3.1.3.11;SUPPORT_LEVEL:Experimental but incomplete;REFERENCES:Pickering and Oresnik 2008;Experimental data is consistent with cbbF encoding a fructose-1,6-bisphosphatase.  However, deletion of this gene does not prevent growth with gluconeogenic substrate suggesting at least one additional copy exists in the genome (diCenzo et al 2016a).

Carbon fixation in photosynthetic organisms
1. Transketolase   erythrulose-4-phosphate xylulose-5-phosphate, EC 2.2.1.1
   D-fructose-6-phosphate + Glyceraldehyde3-phosphate <-> D-Xylulose5-phosphate + D-Erythrose4-phosphate  (cytosol)
   Genes: smc03978
   Note: PROTEIN_ASSOCIATION:Tkt2;KEGG_RID:R01830;PROTEIN_CLASS:2.2.1.1;SUPPORT_LEVEL:Experimental;REFERENCES:Hawkins et al 2017a; Hawkins et al 2017b; This study;A second gene, tkt1, appears to have some Tkt activity and can partially complement a tkt2 mutant when over-expressed (Hawkins et al 2017b). But under the tested conditions, it does not appear sufficient for growth.

Carbon fixation pathways in prokaryotes
1. Succinate dehydrogenase, EC 1.3.99.1
   FAD + Succinate <-> Fumarate + FADH2  (cytosol)
   Genes: smc02466 and smc02465 and smc02464 and smc02463
   Note: PROTEIN_ASSOCIATION:(SdhB and SdhA and SdhD and SdhC);KEGG_RID:R00408;PROTEIN_CLASS:1.3.99.1;SUPPORT_LEVEL:Experimental;REFERENCES:Gardiol et al 1982; This study

L-lysine biosynthesis I
1. Dihydrodipicolinate synthase, EC 4.2.1.52
   Pyruvate + L-Aspartate4-semialdehyde -> 2 H2O + H+ + Dihydrodipicolinate  (cytosol)
   Genes: smc02404
   Note: PROTEIN_ASSOCIATION:DapA1;KEGG_RID:R02292;PROTEIN_CLASS:4.2.1.52;SUPPORT_LEVEL:Experimental;REFERENCES:This study

Sulfur metabolism
1. adenosine 5 phosphate sulfite oxidized thioredoxin oxidoreductase, EC 1.8.4.8
   APS + trdrd -> AMP + Sulfite + trdox  (cytosol)
   Genes: smc00092
   Note: PROTEIN_ASSOCIATION:CysH;KEGG_RID:R02021;PROTEIN_CLASS:1.8.4.8;SUPPORT_LEVEL:Experimental;REFERENCES:Abola et al 1999; This study
2. hydrogen-sulfide:NADP+ oxidoreductase, EC 1.8.1.2, 1.8.2.2
   3 H2O + 3 NADP + H2S <-> 3 NADPH + 4 H+ + Sulfite  (cytosol)
   Genes: smc02124
   Note: PROTEIN_ASSOCIATION:CysI;KEGG_RID:R00858;PROTEIN_CLASS:1.8.1.2;SUPPORT_LEVEL:Experimental;REFERENCES:Abbas et al 2002; This study

Phenylalanine metabolism
1. Phenylalanine transaminase, EC 2.6.1.1, 2.6.1.5, 2.6.1.57
   2-Oxoglutarate + L-Phenylalanine <-> L-Glutamate + Phenylpyruvate  (cytosol)
   Genes: smc02393 or smc00710 or sma0387 or smc03885
   Note: PROTEIN_ASSOCIATION:(HisC4 or HisC1 or HisC3 or HisC2);KEGG_RID:R00694;PROTEIN_CLASS:2.6.1.58;SUPPORT_LEVEL:Predicted;REFERENCES:Dunn 2015;Based on this TnSeq data, mutation of any of the chromosomal genes does not result in auxotrophy regardless of whether pSymA and pSymB are present.  Therefore, it is likely that at least two chromosomal copies are active, if not all four versions of this protein.

Biotin metabolism
1. Biotin:CoA ligase (AMP-forming), EC 6.2.1.11, 6.3.4.10, 6.3.4.11
   PPi + Biotinyl-5-AMP <-> ATP + H+ + BIOT  (cytosol)
   Genes: smc01928
   Note: PROTEIN_ASSOCIATION:BirA;KEGG_RID:R01074;PROTEIN_CLASS:6.3.4.15;SUPPORT_LEVEL:Experimental;REFERENCES:This study
2. Biotinyl-5'-AMP:apo-[carboxylase] ligase (AMP-forming), EC 6.3.4.10, 6.3.4.11, 6.3.4.15
   Biotinyl-5-AMP + Apo-[carboxylase] -> AMP + Holo-[carboxylase]  (cytosol)
   Genes: smc01928
   Note: PROTEIN_ASSOCIATION:BirA;KEGG_RID:R05145;PROTEIN_CLASS:6.3.4.15;SUPPORT_LEVEL:Experimental;REFERENCES:This study

Glycerophospholipid metabolism
1. Glycerol-3-phosphate dehydrogenase (NADP), EC 1.1.1.94
   NADP + Glycerol-3-phosphate <-> NADPH + H+ + Glycerone-phosphate  (cytosol)
   Genes: smc03229 or smb20499
   Note: PROTEIN_ASSOCIATION:(GpsA or Smb20499);KEGG_RID:R05680;PROTEIN_CLASS:1.1.1.261;SUPPORT_LEVEL:Experimental;REFERENCES:This study;In this TnSeq data, gpsA appeared essential only when pSymA and pSymB was absent.  This is consistent both the GpsA having the annotated function, and with a pSymA or pSymB encoded bypass mechanism.  A candidate is Smb20499, which is included in this reaction.  However, the Smb20499 protein is annotated as using FAD (not NADP) as a co-factor.  But when Smb20499 was included in this core model with a FAD co-factor, the TCA cycle was rendered non-essential, and so we ha

Glycerolipid metabolism
1. Glycerol kinase, EC 2.7.1.30
   ATP + Glycerol <-> ADP + Glycerol-3-phosphate  (cytosol)
   Genes: smb21009
   Note: PROTEIN_ASSOCIATION:GlpK;KEGG_RID:R00847;PROTEIN_CLASS:2.7.1.30;SUPPORT_LEVEL:Experimental;REFERENCES:Aneja and Charles 1999;This reaction has been included here as the synthesis of cardiolipid is associated with the release of a glycerol molecule, and this must be removed for the model to function.  However, GlpK is not normally essential, presumably as the glycerol can be exported instead or metabolized through other pathways.

D-Glutamine and D-glutamate metabolism
1. UDP-N-acetylmuramate:L-alanine ligase (ADP-forming), EC 6.3.2.8
   ATP + L-Alanine + UDP-MurNAc -> ADP + Phosphate + H+ + UDP-N-acetylmuramoyl-L-alanine  (cytosol)
   Genes: smc01867
   Note: PROTEIN_ASSOCIATION:MurC;KEGG_RID:R03193;PROTEIN_CLASS:6.3.2.8;SUPPORT_LEVEL:Experimental;REFERENCES:This study
2. UDP-N-acetylmuramoyl-L-alanyl-D-glutamate synthetase, EC 6.3.2.9
   ATP + D-Glutamate + UDP-N-acetylmuramoyl-L-alanine -> ADP + Phosphate + H+ + UDP-N-acetylmuramoyl-L-alanyl-D-glutamate  (cytosol)
   Genes: smc01864
   Note: PROTEIN_ASSOCIATION:MurD;KEGG_RID:R02783;PROTEIN_CLASS:6.3.2.9;SUPPORT_LEVEL:Experimental;REFERENCES:Cowie et al 2006; This study

succinoglycan biosynthesis
1. UDP galactose:undecaprenyl-phosphate galactose phosphotransferase, EC 2.7.8.6
   UDP-galactose + Undecaprenylphosphate <-> UMP + alpha-D-Galactosyl-diphosphoundecaprenol  (cytosol)
   Genes: smb20946
   Note: PROTEIN_ASSOCIATION:ExoY;KEGG_RID:R01535;PROTEIN_CLASS:2.7.8.6;SUPPORT_LEVEL:Experimental;REFERENCES:Reuber and Walker 1993; Müller et al 1993

Pentose and glucuronate interconversions
1. UTP--glucose-1-phosphate uridylyltransferase, EC 2.7.7.9
   UTP + Glucose-1-phosphate <-> PPi + UDP-glucose  (cytosol)
   Genes: smc04023 or smb20960
   Note: PROTEIN_ASSOCIATION:(ExoN2 or ExoN);KEGG_RID:R00289;PROTEIN_CLASS:2.7.7.9;SUPPORT_LEVEL:Experimental;REFERENCES:Becker et al 1993b; This study;The chromosomal exoN2 gene was only essential in this TnSeq study when pSymA and pSymB were absent.  This is consistent with ExoN2 having the annotated function, and with a second copy on pSymA or pSymB.  This would be the exoN gene, which has some experimental evidence for its activity (Becker et al 1993b)
2. UDP-glucose 6-dehydrogenase, EC 1.1.1.22
   H2O + 2 NAD + UDP-glucose <-> 2 NADH + 3 H+ + UDPglucuronate  (cytosol)
   Genes: smc02641
   Note: PROTEIN_ASSOCIATION:RkpK;KEGG_RID:R00286;PROTEIN_CLASS:1.1.1.22;SUPPORT_LEVEL:Experimental;REFERENCES:Kereszt et al 1998

Galactose metabolism
1. UDPglucose 4-epimerase, EC 5.1.3.2
   UDP-glucose <-> UDP-galactose  (cytosol)
   Genes: smb20942
   Note: PROTEIN_ASSOCIATION:ExoB;KEGG_RID:R00291;PROTEIN_CLASS:5.1.3.2;SUPPORT_LEVEL:Experimental;REFERENCES:Buendia et al 1991

superpathway of (Kdo)2-lipid A biosynthesis
1. Arabinose-5-phosphate isomerase, EC 5.3.1.13
   D-Arabinose5-phosphate <-> D-Ribulose5-phosphate  (cytosol)
   Genes: smc02268 or smb20830 or smb20809
   Note: PROTEIN_ASSOCIATION:(KpsF3 or KpsF2 or KpsF1);KEGG_RID:R01530;PROTEIN_CLASS:5.3.1.13;SUPPORT_LEVEL:Experimental but incomplete;REFERENCES:This study;In this TnSeq data, kpsF3 was only essential when pSymA and pSymB was removed.  This is consistent with KpsF3 having the annotated function, with at least one additional copy encoded by pSymA or pSymB, with KpsF2 and KpsF1 being the best candidates.

Fructose and mannose metabolism
1. Phosphomannomutase, EC 5.4.2.8
   D-mannose-6-phosphate <-> D-Mannose1-phosphate  (cytosol)
   Genes: smb21081
   Note: PROTEIN_ASSOCIATION:ManB;KEGG_RID:R01818;PROTEIN_CLASS:5.4.2.8;SUPPORT_LEVEL:Predicted;REFERENCES:
2. Mannose-1-phosphate guanylyltransferase, EC 2.7.7.22
   GDP + D-Mannose1-phosphate <-> Phosphate + H+ + GDP-mannose  (cytosol)
   Genes: smb21082
   Note: PROTEIN_ASSOCIATION:ManC;KEGG_RID:R00883;PROTEIN_CLASS:2.7.7.22;SUPPORT_LEVEL:Predicted;REFERENCES:

Fatty Acid Degradation
1. Acetyl-CoA acetyltransferase, EC 2.3.1.9
   2 Acetyl-CoA <-> CoA + Acetoacetyl-CoA  (cytosol)
   Genes: smc03879
   Note: PROTEIN_ASSOCIATION:PhbA;KEGG_RID:R00238;PROTEIN_CLASS:2.3.1.16;SUPPORT_LEVEL:Experimental;REFERENCES:Trainer 2009

beta-Alanine metabolism
1. L-Aspartate 1-carboxy-lyase, EC 4.1.1.11, 4.1.1.15
   L-Aspartate + H+ -> CO2 + beta-Alanine  (cytosol)
   Genes: UnknownC
   Note: PROTEIN_ASSOCIATION:UnknownC;KEGG_RID:R00489;PROTEIN_CLASS:4.1.1.11;SUPPORT_LEVEL:;REFERENCES: Closed in the default model.
2. Pantoate--beta-alanine ligase, EC 6.3.2.1
   ATP + beta-Alanine + Pantoate -> PPi + AMP + PAN  (cytosol)
   Genes: smc01880
   Note: PROTEIN_ASSOCIATION:PanC;KEGG_RID:R02473;PROTEIN_CLASS:6.3.2.1;SUPPORT_LEVEL:Experimental;REFERENCES:This study

Butirosin and neomycin biosynthesis
1. NADPH-dependent FMN reductase, EC 1.5.1.-, 1.5.1.29, 1.5.1.38
   NADPH + FMN + H+ -> NADP + FMNH2  (cytosol)
   Genes: smb20573
   Note: PROTEIN_ASSOCIATION:Smb20573;KEGG_RID:R05706;PROTEIN_CLASS:1.5.1.29;SUPPORT_LEVEL:Predicted;REFERENCES:;This is not an essential reaction since other enzymes can reduce FMN, but this one was included to ensure sufficient flux without disturbing other reactions, and KEGG includes this enzyme as catalyzing this reaction.

Carotenoid biosynthesis
1. Geranylgeranyl-diphosphate:geranylgeranyl-diphosphate, EC 2.5.1.32, 2.5.1.99
   2 Geranylgeranyl diphosphate -> PPi + Prephytoene diphosphate  (cytosol)
   Genes: smc02055
   Note: PROTEIN_ASSOCIATION:CrtB;KEGG_RID:R02065;PROTEIN_CLASS:2.5.1.32;SUPPORT_LEVEL:Experimental;REFERENCES:This study
2. prephytoene diphosphate:geranylgeranyl-diphosphate, EC 2.5.1.32
   Prephytoene diphosphate -> PPi + Phytoene  (cytosol)
   Genes: smc02055
   Note: PROTEIN_ASSOCIATION:CrtB;KEGG_RID:R07270;PROTEIN_CLASS:2.5.1.32;SUPPORT_LEVEL:Experimental;REFERENCES:This study

ATP biosynthesis
1. ATP synthase (four protons for one ATP), EC 3.6.3.14, 7.1.2.2
   ADP [cytosol] + Phosphate [cytosol] + 4 H+ [extracellular space] <-> H2O [cytosol] + ATP [cytosol] + 3 H+ [cytosol]
   Genes: smc00870 and smc02498 and smc00868 and smc00869 and smc00872 and smc02501 and smc02500 and smc02499 and smc00871 and smc02502
   Note: PROTEIN_ASSOCIATION:(AtpE and AtpH and AtpF and AtpF2 and AtpI and AtpD and AtpG and AtpA and AtpB and AtpC);KEGG_RID:R00086;PROTEIN_CLASS:3.6.3.14;SUPPORT_LEVEL:Experimental but incomplete;REFERENCES:Cowie et al 2006; This study;All genes had no or few insertions in this TnSeq data, except for atpI which is expected to be non-essential (Gay 1984) but has not been characterized in S. meliloti.

(aminomethyl)phosphonate degradation
1. Pyrophosphate phosphohydrolase, EC 3.6.1.1
   H2O + PPi -> 2 Phosphate + 2 H+  (cytosol)
   Genes: smc03239
   Note: PROTEIN_ASSOCIATION:Ppa;KEGG_RID:R00004;PROTEIN_CLASS:3.6.1.1;SUPPORT_LEVEL:Experimental;REFERENCES:This study

Nitrogen metabolism
1. Carbonic acid hydro-lyase, EC 4.2.1.1
   H+ + H2CO3 <-> H2O + CO2  (cytosol)
   Genes: smc04083
   Note: PROTEIN_ASSOCIATION:CynT;KEGG_RID:R00132;PROTEIN_CLASS:4.2.1.1;SUPPORT_LEVEL:Experimental;REFERENCES:This study